A KEGG organism pathway
Organism: Bacillus pseudomycoides 219298 (Prokaryotes > Bacteria > Bacilli > Bacillus) (part 4 of 8)
The steps and any description are KEGG's general ones. This genome's genes are matched to them by orthology.

Reaction sequence 45:
2) alpha-Isopropylmalate => (2R,3S)-3-Isopropylmalate. alpha-Isopropylmalate <=> 2-Isopropylmaleate + H2O (R03968, EC 4.2.1.33). Catalysed by 3-isopropylmalate/(R)-2-methylmalate dehydratase large subunit: leuC (DJ92_4052); 3-isopropylmalate/(R)-2-methylmalate dehydratase small subunit: leuD (DJ92_4053). Then: (2R,3S)-3-Isopropylmalate <=> 2-Isopropylmaleate + H2O (R04001, EC 4.2.1.33). Catalysed by 3-isopropylmalate/(R)-2-methylmalate dehydratase large subunit: leuC; 3-isopropylmalate/(R)-2-methylmalate dehydratase small subunit: leuD.
3) (2R,3S)-3-Isopropylmalate <=> 4-Methyl-2-oxopentanoate. (2R,3S)-3-Isopropylmalate + NAD+ <=> (2S)-2-Isopropyl-3-oxosuccinate + NADH + H+ (R04426, EC 1.1.1.85). Catalysed by 3-isopropylmalate dehydrogenase: leuB (DJ92_4051). Then: 4-Methyl-2-oxopentanoate + CO2 <=> (2S)-2-Isopropyl-3-oxosuccinate (R01652). Non-enzymatic.

Reaction sequence 46 (genes listed for only part of it):
1) Acetyl-CoA <=> Malonyl-CoA. ATP + Acetyl-CoA + HCO3- <=> ADP + Orthophosphate + Malonyl-CoA (R00742, EC 6.4.1.2). Catalysed by acetyl-CoA carboxylase, biotin carboxylase subunit: accC (DJ92_1285), DJ92_5088; acetyl-CoA carboxylase carboxyl transferase subunit alpha: accA (DJ92_1686); acetyl-CoA carboxylase carboxyl transferase subunit beta: accD (DJ92_1687); acetyl-CoA carboxylase biotin carboxyl carrier protein: accB (DJ92_1286), yngHB (DJ92_5089).
2) Malonyl-CoA <=> Malonyl-[acyl-carrier protein]. Malonyl-CoA + Acyl-carrier protein <=> CoA + Malonyl-[acyl-carrier protein] (R01626, EC 2.3.1.39). Catalysed by [acyl-carrier-protein] S-malonyltransferase: fabD (DJ92_939).
3) From the substrate of step 1: Acetyl-CoA <=> Acetyl-[acyl-carrier protein]. Reaction R01624. No gene is listed for this step.
4) Acetyl-[acyl-carrier protein] + Malonyl-[acyl-carrier protein] <=> Acetoacetyl-[acp]. Reaction R04355 (fabF), as in step 1 of reaction sequence 1.
* Alternative to steps 3-4: Acetyl-CoA + Malonyl-[acyl-carrier protein] <=> Acetoacetyl-[acp]. Acetyl-CoA + Malonyl-[acyl-carrier protein] <=> Acetoacetyl-[acp] + CoA + CO2 (R10707, EC 2.3.1.180). Catalysed by 3-oxoacyl-[acyl-carrier-protein] synthase III: DJ92_3171, fabH (DJ92_369), fabH (DJ92_3791), fabH (DJ92_5514).

Reaction sequence 47:
1) D-Glucose 1-phosphate <=> dTDP-glucose. dTTP + D-Glucose 1-phosphate <=> Diphosphate + dTDP-glucose (R02328, EC 2.7.7.24). Catalysed by glucose-1-phosphate thymidylyltransferase: DJ92_3843.
2) dTDP-glucose <=> dTDP-4-oxo-6-deoxy-D-glucose. dTDP-glucose <=> dTDP-4-oxo-6-deoxy-D-glucose + H2O (R06513, EC 4.2.1.46). Catalysed by dTDP-glucose 4,6-dehydratase: rfbB (DJ92_3845).
3) dTDP-4-oxo-6-deoxy-D-glucose <=> dTDP-4-dehydro-beta-L-rhamnose (R06514, EC 5.1.3.13). Catalysed by dTDP-4-dehydrorhamnose 3,5-epimerase: rfbC (DJ92_3844).
4) dTDP-4-dehydro-beta-L-rhamnose <=> dTDP-L-rhamnose. dTDP-L-rhamnose + NADP+ <=> dTDP-4-dehydro-beta-L-rhamnose + NADPH + H+ (R02777, EC 1.1.1.133). Catalysed by dTDP-4-dehydrorhamnose reductase: rfbD (DJ92_3846).

Reaction sequence 48 (genes listed for only part of it):
1) D-Glucose 1-phosphate <=> UDP-glucose. UTP + D-Glucose 1-phosphate <=> Diphosphate + UDP-glucose (R00289, EC 2.7.7.9). Catalysed by UTP--glucose-1-phosphate uridylyltransferase: galU (DJ92_2006), DJ92_2331, galU (DJ92_2367).
2) UDP-glucose <=> Amylose. Reaction R00292. No gene is listed for this step.
3) From the substrate of step 1: D-Glucose 1-phosphate <=> ADP-glucose. ATP + D-Glucose 1-phosphate <=> Diphosphate + ADP-glucose (R00948, EC 2.7.7.27). Catalysed by glucose-1-phosphate adenylyltransferase: glgD (DJ92_1951), glgC (DJ92_1952).
4) ADP-glucose <=> Amylose. ADP-glucose + Amylose <=> ADP + Amylose (R02421, EC 2.4.1.21). Catalysed by starch synthase: glgA (DJ92_1950).
5) Amylose <=> Starch (R02110, EC 2.4.1.18). Catalysed by 1,4-alpha-glucan branching enzyme: glgB (DJ92_1953).

Reaction sequence 49:
1) L-Ornithine <=> L-Glutamate 5-semialdehyde. L-Ornithine + 2-Oxoglutarate <=> L-Glutamate 5-semialdehyde + L-Glutamate (R00667, EC 2.6.1.13). Catalysed by ornithine--oxo-acid transaminase: rocD (DJ92_3766).
2) L-Glutamate 5-semialdehyde <=> (S)-1-Pyrroline-5-carboxylate. L-Glutamate 5-semialdehyde <=> (S)-1-Pyrroline-5-carboxylate + H2O (R03314). Non-enzymatic.
3) (S)-1-Pyrroline-5-carboxylate <=> L-Proline. L-Proline + NAD+ <=> (S)-1-Pyrroline-5-carboxylate + NADH + H+ (R01248, EC 1.5.1.2). Catalysed by pyrroline-5-carboxylate reductase: proC (DJ92_1235), proC (DJ92_2792), proC (DJ92_5045). Alternatively: L-Proline + NADP+ <=> (S)-1-Pyrroline-5-carboxylate + NADPH + H+ (R01251, EC 1.5.1.2). Catalysed by pyrroline-5-carboxylate reductase: proC.
4) L-Proline <=> (S)-1-Pyrroline-5-carboxylate. L-Proline + Quinone <=> (S)-1-Pyrroline-5-carboxylate + Hydroquinone (R01253, EC 1.5.5.2). Catalysed by proline dehydrogenase: fadM (DJ92_2105).

Reaction sequence 50:
1) 5-(2-Hydroxyethyl)-4-methylthiazole <=> 4-Methyl-5-(2-phosphooxyethyl)thiazole. ATP + 5-(2-Hydroxyethyl)-4-methylthiazole <=> ADP + 4-Methyl-5-(2-phosphooxyethyl)thiazole (R04448, EC 2.7.1.50). Catalysed by hydroxyethylthiazole kinase: thiM (DJ92_3008).
2) New starting compound: 4-Amino-5-hydroxymethyl-2-methylpyrimidine <=> 4-Amino-2-methyl-5-(phosphooxymethyl)pyrimidine. ATP + 4-Amino-5-hydroxymethyl-2-methylpyrimidine <=> ADP + 4-Amino-2-methyl-5-(phosphooxymethyl)pyrimidine (R03471, EC 2.7.1.49). Catalysed by hydroxymethylpyrimidine/phosphomethylpyrimidine kinase: thiD (DJ92_3345).
3) 4-Amino-2-methyl-5-(phosphooxymethyl)pyrimidine <=> 4-Amino-5-hydroxymethyl-2-methylpyrimidine diphosphate. ATP + 4-Amino-2-methyl-5-(phosphooxymethyl)pyrimidine <=> ADP + 4-Amino-5-hydroxymethyl-2-methylpyrimidine diphosphate (R04509, EC 2.7.4.7). Catalysed by hydroxymethylpyrimidine/phosphomethylpyrimidine kinase: thiD.
4) 4-Amino-5-hydroxymethyl-2-methylpyrimidine diphosphate + 4-Methyl-5-(2-phosphooxyethyl)thiazole <=> Thiamin monophosphate. 4-Amino-5-hydroxymethyl-2-methylpyrimidine diphosphate + 4-Methyl-5-(2-phosphooxyethyl)thiazole <=> Diphosphate + Thiamin monophosphate (R03223, EC 2.5.1.3). Catalysed by thiamine-phosphate pyrophosphorylase: thiE (DJ92_3009).

Reaction sequence 51:
1) Dimethylallyl diphosphate + Isopentenyl diphosphate <=> Geranyl diphosphate. Dimethylallyl diphosphate + Isopentenyl diphosphate <=> Diphosphate + Geranyl diphosphate (R01658, EC 2.5.1.1). Catalysed by geranylgeranyl diphosphate synthase, type II: DJ92_1279.
2) Geranyl diphosphate + Isopentenyl diphosphate <=> trans,trans-Farnesyl diphosphate. Geranyl diphosphate + Isopentenyl diphosphate <=> Diphosphate + trans,trans-Farnesyl diphosphate (R02003, EC 2.5.1.10). Catalysed by geranylgeranyl diphosphate synthase, type II: DJ92_1279.
3) trans,trans-Farnesyl diphosphate + Isopentenyl diphosphate <=> Geranylgeranyl diphosphate. trans,trans-Farnesyl diphosphate + Isopentenyl diphosphate <=> Diphosphate + Geranylgeranyl diphosphate (R02061, EC 2.5.1.29). Catalysed by geranylgeranyl diphosphate synthase, type II: DJ92_1279.

Reaction sequence 52:
1) L-Glutamate <=> L-Glutamyl 5-phosphate. ATP + L-Glutamate <=> ADP + L-Glutamyl 5-phosphate (R00239, EC 2.7.2.11). Catalysed by glutamate 5-kinase: proB (DJ92_5046).
2) L-Glutamyl 5-phosphate <=> L-Glutamate 5-semialdehyde. L-Glutamate 5-semialdehyde + Orthophosphate + NADP+ <=> L-Glutamyl 5-phosphate + NADPH + H+ (R03313, EC 1.2.1.41). Catalysed by glutamate-5-semialdehyde dehydrogenase: proA (DJ92_5047).
3) L-Glutamate 5-semialdehyde <=> (S)-1-Pyrroline-5-carboxylate. L-Glutamate 5-semialdehyde <=> (S)-1-Pyrroline-5-carboxylate + H2O (R03314). Non-enzymatic.
4) (S)-1-Pyrroline-5-carboxylate <=> L-Proline. Reaction R01251 (proC), as in step 3 of reaction sequence 49.

Reaction sequence 53:
1) Pyruvate + Thiamin diphosphate => 2-(alpha-Hydroxyethyl)thiamine diphosphate. Pyruvate + Thiamin diphosphate <=> 2-(alpha-Hydroxyethyl)thiamine diphosphate + CO2 (R00014, EC 1.2.4.1, 2.2.1.6). Catalysed by pyruvate dehydrogenase E1 component subunit alpha: pdhA (DJ92_1067); pyruvate dehydrogenase E1 component subunit beta: pdhB (DJ92_1066); acetolactate synthase I/II/III large subunit: alsS, ilvB; acetolactate synthase I/III small subunit: ilvN.
2) 2-(alpha-Hydroxyethyl)thiamine diphosphate + Enzyme N6-(lipoyl)lysine <=> [Dihydrolipoyllysine-residue acetyltransferase] S-acetyldihydrolipoyllysine + Thiamin diphosphate (R03270, EC 1.2.4.1). Catalysed by pyruvate dehydrogenase E1 component subunit alpha: pdhA; pyruvate dehydrogenase E1 component subunit beta: pdhB.
3) [Dihydrolipoyllysine-residue acetyltransferase] S-acetyldihydrolipoyllysine => Acetyl-CoA + Enzyme N6-(dihydrolipoyl)lysine. Acetyl-CoA + Enzyme N6-(dihydrolipoyl)lysine <=> CoA + [Dihydrolipoyllysine-residue acetyltransferase] S-acetyldihydrolipoyllysine (R02569, EC 2.3.1.12). Catalysed by pyruvate dehydrogenase E2 component (dihydrolipoyllysine-residue acetyltransferase): pdhC (DJ92_1065).
* Alternative to steps 1-3: Pyruvate <=> Acetyl-CoA. Pyruvate + CoA + NAD+ <=> Acetyl-CoA + CO2 + NADH + H+ (R00209, EC 1.2.1.104). Catalysed by pyruvate dehydrogenase E1 component subunit alpha: pdhA; pyruvate dehydrogenase E1 component subunit beta: pdhB; dihydrolipoyl dehydrogenase: lpdA; pyruvate dehydrogenase E2 component (dihydrolipoyllysine-residue acetyltransferase): pdhC. Alternatively: 2 Reduced ferredoxin + Acetyl-CoA + CO2 + 2 H+ <=> 2 Oxidized ferredoxin + Pyruvate + CoA (R01196, EC 1.2.7.11). Catalysed by 2-oxoglutarate/2-oxoacid ferredoxin oxidoreductase subunit alpha: DJ92_817; 2-oxoglutarate/2-oxoacid ferredoxin oxidoreductase subunit beta: DJ92_816.
4) Enzyme N6-(dihydrolipoyl)lysine <=> Enzyme N6-(lipoyl)lysine. Reaction R07618 (lpdA), as in step 6 of reaction sequence 3.

Reaction sequence 54:
1) Phosphatidate <=> CDP-diacylglycerol. CTP + Phosphatidate <=> Diphosphate + CDP-diacylglycerol (R01799, EC 2.7.7.41). Catalysed by phosphatidate cytidylyltransferase: DJ92_909.
2) CDP-diacylglycerol <=> Phosphatidylserine. CDP-diacylglycerol + L-Serine <=> CMP + Phosphatidylserine (R01800, EC 2.7.8.8). Catalysed by CDP-diacylglycerol---serine O-phosphatidyltransferase: pssA (DJ92_121), pssA (DJ92_4066).
3) Phosphatidylserine <=> Phosphatidylethanolamine. Phosphatidylserine <=> Phosphatidylethanolamine + CO2 (R02055, EC 4.1.1.65). Catalysed by phosphatidylserine decarboxylase: psd (DJ92_1442).

Reaction sequence 55:
1) Carbamoyl phosphate + L-Ornithine <=> L-Citrulline. Carbamoyl phosphate + L-Ornithine <=> Orthophosphate + L-Citrulline (R01398, EC 2.1.3.3). Catalysed by ornithine carbamoyltransferase: argF (DJ92_1227), argF (DJ92_2994).
2) L-Citrulline + L-Aspartate <=> N-(L-Arginino)succinate. ATP + L-Citrulline + L-Aspartate <=> AMP + Diphosphate + N-(L-Arginino)succinate (R01954, EC 6.3.4.5). Catalysed by argininosuccinate synthase: argG (DJ92_1719).
3) N-(L-Arginino)succinate <=> L-Arginine + Fumarate. N-(L-Arginino)succinate <=> Fumarate + L-Arginine (R01086, EC 4.3.2.1). Catalysed by argininosuccinate lyase: argH (DJ92_1718), argH (DJ92_531).

Reaction sequence 56:
1) Octanoyl-[acp] <=> [Glycine cleavage system H]-N6-octanoyl-L-lysine. Octanoyl-[acp] + Glycine cleavage system H <=> [Glycine cleavage system H]-N6-octanoyl-L-lysine + Acyl-carrier protein (R12428, EC 2.3.1.181). Catalysed by lipoyl(octanoyl) transferase: DJ92_1313.
2) [Glycine cleavage system H]-N6-octanoyl-L-lysine <=> Dihydrolipoylprotein. [Glycine cleavage system H]-N6-octanoyl-L-lysine + [Fe-S] cluster scaffold protein carrying a [4Fe-4S]2+ cluster + 2 S-Adenosyl-L-methionine + 2 Reduced [2Fe-2S] ferredoxin + 8 H+ <=> Dihydrolipoylprotein + [Fe-S] cluster scaffold protein + 2 Hydrogen sulfide + 4 Fe2+ + 2 L-Methionine + 2 5'-Deoxyadenosine + 2 Oxidized [2Fe-2S] ferredoxin (R12424, EC 2.8.1.8). Catalysed by lipoyl synthase: lipA (DJ92_2067).
3) Dihydrolipoylprotein <=> Enzyme N6-(dihydrolipoyl)lysine. Dihydrolipoylprotein + Lipoyl-carrier protein E2 <=> Glycine cleavage system H + Enzyme N6-(dihydrolipoyl)lysine (R12432, EC 2.3.1.204). Catalysed by lipoyl-[GcvH]:protein N-lipoyltransferase: DJ92_2474.

Reaction sequence 57:
1) L-Serine <=> O-Acetyl-L-serine. L-Serine + Acetyl-CoA <=> O-Acetyl-L-serine + CoA (R00586, EC 2.3.1.30). Catalysed by serine O-acetyltransferase: cysE (DJ92_2696).
2) O-Acetyl-L-serine + Hydrogen sulfide <=> L-Cysteine. O-Acetyl-L-serine + Hydrogen sulfide <=> L-Cysteine + Acetate (R00897, EC 2.5.1.47). Catalysed by cysteine synthase: cysK (DJ92_2661), cysK (DJ92_4375).

Reaction sequence 58:
1) Acetyl-CoA <=> Acetyl phosphate. Acetyl-CoA + Orthophosphate <=> CoA + Acetyl phosphate (R00230, EC 2.3.1.8). Catalysed by phosphate acetyltransferase: pta (DJ92_2475); putative phosphotransacetylase: DJ92_5366.
2) Acetyl phosphate <=> Acetate. ATP + Acetate <=> ADP + Acetyl phosphate (R00315, EC 2.7.2.1). Catalysed by acetate kinase: ackA (DJ92_1729).

Reaction sequence 59:
1) UDP-glucose <=> UDP-glucuronate. UDP-glucose + H2O + 2 NAD+ <=> UDP-glucuronate + 2 NADH + 2 H+ (R00286, EC 1.1.1.22). Catalysed by UDPglucose 6-dehydrogenase: ywqF (DJ92_2253).
2) UDP-glucuronate <=> UDP-D-galacturonate (R01385, EC 5.1.3.6). Catalysed by UDP-glucuronate 4-epimerase: DJ92_1612.

Reaction sequence 60 (genes listed for only part of it):
1) beta-D-Glucose 6-phosphate <=> D-Glucono-1,5-lactone 6-phosphate. beta-D-Glucose 6-phosphate + NADP+ <=> D-Glucono-1,5-lactone 6-phosphate + NADPH + H+ (R02736, EC 1.1.1.363, 1.1.1.49). Catalysed by glucose-6-phosphate 1-dehydrogenase: zwf (DJ92_5028). Alternatively: beta-D-Glucose 6-phosphate + NAD+ <=> D-Glucono-1,5-lactone 6-phosphate + NADH + H+ (R10907, EC 1.1.1.363). Catalysed by glucose-6-phosphate 1-dehydrogenase: zwf.
2) D-Glucono-1,5-lactone 6-phosphate <=> 6-Phospho-D-gluconate. Reaction R02035. No gene is listed for this step.
3) 6-Phospho-D-gluconate <=> D-Ribulose 5-phosphate. 6-Phospho-D-gluconate + NADP+ <=> D-Ribulose 5-phosphate + CO2 + NADPH + H+ (R01528, EC 1.1.1.44). Catalysed by 6-phosphogluconate dehydrogenase: gnd (DJ92_5026). Alternatively: 6-Phospho-D-gluconate + NAD+ <=> D-Ribulose 5-phosphate + CO2 + NADH + H+ (R10221, EC 1.1.1.343). Catalysed by 6-phosphogluconate dehydrogenase: gnd.
4) D-Ribulose 5-phosphate <=> D-Xylulose 5-phosphate. Reaction R01529 (rpe), as in step 4 of reaction sequence 35.
5) From the product of step 3: D-Ribulose 5-phosphate <=> D-Ribose 5-phosphate. Reaction R01056 (rpiA, rpiB), as in step 5 of reaction sequence 35.
6) D-Ribose 5-phosphate + D-Xylulose 5-phosphate <=> Sedoheptulose 7-phosphate + D-Glyceraldehyde 3-phosphate. Reaction R01641 (tkt), as in step 3 of reaction sequence 35.
7) Sedoheptulose 7-phosphate + D-Glyceraldehyde 3-phosphate <=> D-Erythrose 4-phosphate + D-Fructose 6-phosphate. Reaction R08575 (fsa), as in step 2 of reaction sequence 35.
8) D-Erythrose 4-phosphate + D-Xylulose 5-phosphate <=> D-Fructose 6-phosphate + D-Glyceraldehyde 3-phosphate. Reaction R01067 (tkt), as in step 1 of reaction sequence 35.
9) D-Fructose 6-phosphate <=> alpha-D-Glucose 6-phosphate. Reaction R13199 (pgi), as in step 2 of reaction sequence 8.
10) alpha-D-Glucose 6-phosphate <=> beta-D-Glucose 6-phosphate (R02739, EC 5.3.1.9). Catalysed by glucose-6-phosphate isomerase: pgi.

Reaction sequence 61 (genes listed for only part of it):
1) L-Aspartate <=> 4-Phospho-L-aspartate. Reaction R00480 (DJ92_4354, DJ92_841), as in step 1 of reaction sequence 11.
2) 4-Phospho-L-aspartate <=> L-Aspartate 4-semialdehyde. Reaction R02291 (asd), as in step 2 of reaction sequence 11.
3) L-Aspartate 4-semialdehyde <=> (2S,4S)-4-Hydroxy-2,3,4,5-tetrahydrodipicolinate. Reaction R10147 (dapA), as in step 3 of reaction sequence 11.
4) (2S,4S)-4-Hydroxy-2,3,4,5-tetrahydrodipicolinate <=> 2,3,4,5-Tetrahydrodipicolinate. Reaction R04198 (dapB), as in step 4 of reaction sequence 11. Alternatively: Reaction R04199 (dapB), as in step 4 of reaction sequence 11.
5) 2,3,4,5-Tetrahydrodipicolinate <=> N-Succinyl-2-L-amino-6-oxoheptanedioate. Reaction R04365. No gene is listed for this step.
6) N-Succinyl-2-L-amino-6-oxoheptanedioate <=> N-Succinyl-LL-2,6-diaminoheptanedioate. N-Succinyl-LL-2,6-diaminoheptanedioate + 2-Oxoglutarate <=> N-Succinyl-2-L-amino-6-oxoheptanedioate + L-Glutamate (R04475, EC 2.6.1.17). Catalysed by acetylornithine/N-succinyldiaminopimelate aminotransferase: argD, DJ92_380.
7) N-Succinyl-LL-2,6-diaminoheptanedioate <=> LL-2,6-Diaminoheptanedioate. N-Succinyl-LL-2,6-diaminoheptanedioate + H2O <=> Succinate + LL-2,6-Diaminoheptanedioate (R02734, EC 3.5.1.18). Catalysed by succinyl-diaminopimelate desuccinylase: DJ92_1797.
8) LL-2,6-Diaminoheptanedioate <=> meso-2,6-Diaminoheptanedioate. Reaction R02735 (dapF), as in step 8 of reaction sequence 11.
9) meso-2,6-Diaminoheptanedioate <=> L-Lysine. Reaction R00451 (lysA), as in step 9 of reaction sequence 11.

Reaction sequence 62 (genes listed for only part of it):
1) Sulfur-carrier protein <=> Adenylyl-[sulfur-carrier protein]. Sulfur-carrier protein + ATP <=> Adenylyl-[sulfur-carrier protein] + Diphosphate (R07459, EC 2.7.7.73). Catalysed by sulfur carrier protein ThiS adenylyltransferase: DJ92_3344.
2) Adenylyl-[sulfur-carrier protein] <=> Thiocarboxy-[sulfur-carrier protein]. [Enzyme]-S-sulfanylcysteine + Adenylyl-[sulfur-carrier protein] + Reduced acceptor <=> AMP + Thiocarboxy-[sulfur-carrier protein] + [Enzyme]-cysteine + Acceptor (R07461, EC 2.8.1.4). Catalysed by tRNA uracil 4-sulfurtransferase: thiI (DJ92_1740).
3) New starting compound: Glycine <=> Iminoglycine. Glycine + Oxygen <=> Iminoglycine + Hydrogen peroxide (R07463, EC 1.4.3.19). Catalysed by glycine oxidase: thiO (DJ92_3341).
4) 1-Deoxy-D-xylulose 5-phosphate + Iminoglycine + Thiocarboxy-[sulfur-carrier protein] <=> 2-[(2R,5Z)-2-Carboxy-4-methylthiazol-5(2H)-ylidene]ethyl phosphate. 1-Deoxy-D-xylulose 5-phosphate + Iminoglycine + Thiocarboxy-[sulfur-carrier protein] <=> 2-[(2R,5Z)-2-Carboxy-4-methylthiazol-5(2H)-ylidene]ethyl phosphate + Sulfur-carrier protein + 2 H2O (R10247, EC 2.8.1.10). Catalysed by thiazole synthase: thiG (DJ92_3343).
5) 2-[(2R,5Z)-2-Carboxy-4-methylthiazol-5(2H)-ylidene]ethyl phosphate <=> 2-(2-Carboxy-4-methylthiazol-5-yl)ethyl phosphate (R09977, EC 5.3.99.10). Catalysed by thiazole tautomerase (transcriptional regulator TenI): tenI (DJ92_3340).
6) New starting compound: Aminoimidazole ribotide <=> 4-Amino-2-methyl-5-(phosphooxymethyl)pyrimidine. Aminoimidazole ribotide + S-Adenosyl-L-methionine <=> 4-Amino-2-methyl-5-(phosphooxymethyl)pyrimidine + 5'-Deoxyadenosine + L-Methionine + Formate + CO (R03472, EC 4.1.99.17). Catalysed by phosphomethylpyrimidine synthase: thiC (DJ92_2278).
7) 4-Amino-2-methyl-5-(phosphooxymethyl)pyrimidine <=> 4-Amino-5-hydroxymethyl-2-methylpyrimidine diphosphate. Reaction R04509 (thiD), as in step 3 of reaction sequence 50.
8) 4-Amino-5-hydroxymethyl-2-methylpyrimidine diphosphate + 2-(2-Carboxy-4-methylthiazol-5-yl)ethyl phosphate <=> Thiamin monophosphate. 4-Amino-5-hydroxymethyl-2-methylpyrimidine diphosphate + 2-(2-Carboxy-4-methylthiazol-5-yl)ethyl phosphate <=> Thiamin monophosphate + Diphosphate + CO2 (R10712, EC 2.5.1.3). Catalysed by thiamine-phosphate pyrophosphorylase: thiE.
9) Thiamin monophosphate <=> Thiamin diphosphate. Reaction R00617. No gene is listed for this step.

Reaction sequence 63 (genes listed for only part of it):
1) L-Leucine <=> 4-Methyl-2-oxopentanoate. L-Leucine + 2-Oxoglutarate <=> 4-Methyl-2-oxopentanoate + L-Glutamate (R01090, EC 2.6.1.42). Catalysed by branched-chain amino acid aminotransferase: ilvE.
2) 4-Methyl-2-oxopentanoate + Enzyme N6-(lipoyl)lysine => [Dihydrolipoyllysine-residue (2-methylpropanoyl)transferase] S-(3-methylbutanoyl)dihydrolipoyllysine. 4-Methyl-2-oxopentanoate + Thiamin diphosphate <=> 3-Methyl-1-hydroxybutyl-ThPP + CO2 (R07601, EC 1.2.4.4). Catalysed by 2-oxoisovalerate dehydrogenase E1 component subunit alpha: bfmBAA (DJ92_1261); 2-oxoisovalerate dehydrogenase E1 component subunit beta: bfmBAB (DJ92_1260). Then: 3-Methyl-1-hydroxybutyl-ThPP + Enzyme N6-(lipoyl)lysine <=> [Dihydrolipoyllysine-residue (2-methylpropanoyl)transferase] S-(3-methylbutanoyl)dihydrolipoyllysine + Thiamin diphosphate (R07602, EC 1.2.4.4). Catalysed by 2-oxoisovalerate dehydrogenase E1 component subunit alpha: bfmBAA; 2-oxoisovalerate dehydrogenase E1 component subunit beta: bfmBAB.
3) [Dihydrolipoyllysine-residue (2-methylpropanoyl)transferase] S-(3-methylbutanoyl)dihydrolipoyllysine <=> 3-Methylbutanoyl-CoA + Enzyme N6-(dihydrolipoyl)lysine. 3-Methylbutanoyl-CoA + Enzyme N6-(dihydrolipoyl)lysine <=> CoA + [Dihydrolipoyllysine-residue (2-methylpropanoyl)transferase] S-(3-methylbutanoyl)dihydrolipoyllysine (R04097, EC 2.3.1.168). Catalysed by 2-oxoisovalerate dehydrogenase E2 component (dihydrolipoyl transacylase): DJ92_1259.
4) Enzyme N6-(dihydrolipoyl)lysine <=> Enzyme N6-(lipoyl)lysine. Reaction R07618 (lpdA), as in step 6 of reaction sequence 3.
5) From the product of step 3: 3-Methylbutanoyl-CoA <=> 3-Methylcrotonyl-CoA. 3-Methylbutanoyl-CoA + FAD <=> 3-Methylcrotonyl-CoA + FADH2 (R04095, EC 1.3.8.7). Catalysed by acyl-CoA dehydrogenase: DJ92_1789.
6) 3-Methylcrotonyl-CoA <=> 3-Methylglutaconyl-CoA. Reaction R04138. No gene is listed for this step.
7) 3-Methylglutaconyl-CoA <=> (S)-3-Hydroxy-3-methylglutaryl-CoA. Reaction R02085. No gene is listed for this step.
8) (S)-3-Hydroxy-3-methylglutaryl-CoA <=> Acetoacetate. (S)-3-Hydroxy-3-methylglutaryl-CoA <=> Acetyl-CoA + Acetoacetate (R01360, EC 4.1.3.4). Catalysed by hydroxymethylglutaryl-CoA lyase: yngG (DJ92_5090).

Reaction sequence 64 (genes listed for only part of it):
1) L-Lysine <=> 5-Aminopentanamide. Reaction R00449. No gene is listed for this step.
2) 5-Aminopentanamide <=> 5-Aminopentanoate. Reaction R02273. No gene is listed for this step.
3) 5-Aminopentanoate <=> 5-Oxopentanoate. 5-Aminopentanoate + 2-Oxoglutarate <=> 5-Oxopentanoate + L-Glutamate (R02274, EC 2.6.1.48). Catalysed by 4-aminobutyrate aminotransferase / (S)-3-amino-2-methylpropionate transaminase / 5-aminovalerate transaminase: gabT (DJ92_2950), gabT (DJ92_3465).
4) 5-Oxopentanoate <=> Glutarate. 5-Oxopentanoate + NAD+ + H2O <=> Glutarate + NADH + H+ (R02401, EC 1.2.1.20). Catalysed by succinate-semialdehyde dehydrogenase / glutarate-semialdehyde dehydrogenase: DJ92_2953.
5) Glutarate + 2-Oxoglutarate <=> (S)-2-Hydroxyglutarate + Succinate. Glutarate + 2-Oxoglutarate + Oxygen <=> (S)-2-Hydroxyglutarate + Succinate + CO2 (R12216, EC 1.14.11.64). Catalysed by glutarate dioxygenase: csiD (DJ92_3470).
6) (S)-2-Hydroxyglutarate <=> 2-Oxoglutarate. (S)-2-Hydroxyglutarate + Quinone <=> 2-Oxoglutarate + Hydroquinone (R12217, EC 1.1.5.13). Catalysed by (S)-2-hydroxyglutarate dehydrogenase: DJ92_3471.
7) From the product of step 4: Glutarate <=> Glutaryl-CoA. Reaction R13035. No gene is listed for this step.
8) Glutaryl-CoA <=> Crotonoyl-CoA. Reaction R02488. No gene is listed for this step.
9) Crotonoyl-CoA <=> (S)-3-Hydroxybutanoyl-CoA. Reaction R03026 (DJ92_5091, DJ92_5581, DJ92_1617), as in step 26 of reaction sequence 2.
10) (S)-3-Hydroxybutanoyl-CoA <=> Acetoacetyl-CoA. Reaction R01975 (DJ92_2102), as in step 27 of reaction sequence 2.
11) Acetoacetyl-CoA <=> Acetyl-CoA. Reaction R00238 (thlA, DJ92_2438, DJ92_1786, DJ92_2101), as in step 28 of reaction sequence 2.

Reaction sequence 65 (genes listed for only part of it):
1) L-Tryptophan <=> L-Formylkynurenine. L-Tryptophan + Oxygen <=> L-Formylkynurenine (R00678, EC 1.13.11.11). Catalysed by tryptophan 2,3-dioxygenase: kynA (DJ92_5230).
2) L-Formylkynurenine <=> L-Kynurenine. L-Formylkynurenine + H2O <=> Formate + L-Kynurenine (R01959, EC 3.5.1.9). Catalysed by arylformamidase: DJ92_5027, kynB (DJ92_5231).
3) L-Kynurenine <=> 3-Hydroxy-L-kynurenine. Reaction R01960. No gene is listed for this step.
4) 3-Hydroxy-L-kynurenine <=> 3-Hydroxyanthranilate. 3-Hydroxy-L-kynurenine + H2O <=> 3-Hydroxyanthranilate + L-Alanine (R02668, EC 3.7.1.3). Catalysed by kynureninase: kynU (DJ92_5232).
5) 3-Hydroxyanthranilate <=> 2-Amino-3-carboxymuconate semialdehyde. 3-Hydroxyanthranilate + Oxygen <=> 2-Amino-3-carboxymuconate semialdehyde (R02665, EC 1.13.11.6). Catalysed by 3-hydroxyanthranilate 3,4-dioxygenase: nbaC (DJ92_4632).
6) 2-Amino-3-carboxymuconate semialdehyde <=> Quinolinate. Quinolinate + H2O <=> 2-Amino-3-carboxymuconate semialdehyde (R04293). Non-enzymatic.
7) Quinolinate <=> Nicotinate D-ribonucleotide. Reaction R03348 (nadC), as in step 3 of reaction sequence 33.
8) Nicotinate D-ribonucleotide <=> Deamino-NAD+. Reaction R03005 (nadD), as in step 4 of reaction sequence 33.
9) Deamino-NAD+ <=> NAD+. Reaction R00189 (nadE), as in step 5 of reaction sequence 33.

Reaction sequence 66:
1) L-Glutamine <=> Carbamoyl phosphate. 2 ATP + L-Glutamine + HCO3- + H2O <=> 2 ADP + Orthophosphate + L-Glutamate + Carbamoyl phosphate (R00575, EC 6.3.5.5). Catalysed by carbamoyl-phosphate synthase large subunit: carB (DJ92_977); carbamoyl-phosphate synthase small subunit: carA (DJ92_978).
2) Carbamoyl phosphate <=> N-Carbamoyl-L-aspartate. Carbamoyl phosphate + L-Aspartate <=> Orthophosphate + N-Carbamoyl-L-aspartate (R01397, EC 2.1.3.2). Catalysed by aspartate carbamoyltransferase catalytic subunit: pyrB (DJ92_980).
3) N-Carbamoyl-L-aspartate <=> (S)-Dihydroorotate. (S)-Dihydroorotate + H2O <=> N-Carbamoyl-L-aspartate (R01993, EC 3.5.2.3). Catalysed by dihydroorotase: pyrC (DJ92_979).
4) (S)-Dihydroorotate <=> Orotate. (S)-Dihydroorotate + NAD+ <=> Orotate + H+ + NADH (R01869, EC 1.3.1.14). Catalysed by dihydroorotate dehydrogenase electron transfer subunit: pyrK (DJ92_976); dihydroorotate dehydrogenase (NAD+) catalytic subunit: pyrD (DJ92_975).
5) Orotate + 5-Phospho-alpha-D-ribose 1-diphosphate <=> Orotidine 5'-phosphate. Orotidine 5'-phosphate + Diphosphate <=> Orotate + 5-Phospho-alpha-D-ribose 1-diphosphate (R01870, EC 2.4.2.10). Catalysed by orotate phosphoribosyltransferase: pyrE (DJ92_973).
6) Orotidine 5'-phosphate <=> UMP. Orotidine 5'-phosphate <=> UMP + CO2 (R00965, EC 4.1.1.23). Catalysed by orotidine-5'-phosphate decarboxylase: pyrF (DJ92_974).

Reaction sequence 67 (genes listed for only part of it):
1) L-Tryptophan <=> L-Formylkynurenine. Reaction R00678 (kynA), as in step 1 of reaction sequence 65.
2) L-Formylkynurenine <=> L-Kynurenine. Reaction R01959 (DJ92_5027, kynB), as in step 2 of reaction sequence 65.
3) L-Kynurenine <=> 3-Hydroxy-L-kynurenine. Reaction R01960. No gene is listed for this step.
4) 3-Hydroxy-L-kynurenine <=> 3-Hydroxyanthranilate. Reaction R02668 (kynU), as in step 4 of reaction sequence 65.
5) 3-Hydroxyanthranilate <=> 2-Amino-3-carboxymuconate semialdehyde. Reaction R02665 (nbaC), as in step 5 of reaction sequence 65.
6) 2-Amino-3-carboxymuconate semialdehyde <=> 2-Aminomuconate semialdehyde. 2-Amino-3-carboxymuconate semialdehyde <=> 2-Aminomuconate semialdehyde + CO2 (R04323, EC 4.1.1.45). Catalysed by aminocarboxymuconate-semialdehyde decarboxylase: acmsd (DJ92_4633).
7) 2-Aminomuconate semialdehyde <=> 2-Aminomuconate. 2-Aminomuconate semialdehyde + NAD+ + H2O <=> 2-Aminomuconate + H+ + NADH (R03889, EC 1.2.1.32). Catalysed by aminomuconate-semialdehyde/2-hydroxymuconate-6-semialdehyde dehydrogenase: DJ92_4635.

Reaction sequence 68 (genes listed for only part of it):
1) L-Tyrosine <=> 3-(4-Hydroxyphenyl)pyruvate. L-Tyrosine + 2-Oxoglutarate <=> 3-(4-Hydroxyphenyl)pyruvate + L-Glutamate (R00734, EC 2.6.1.1, 2.6.1.9). Catalysed by aspartate aminotransferase: DJ92_4195; histidinol-phosphate aminotransferase: hisC. Alternatively: L-Tyrosine + H2O + Oxygen <=> 3-(4-Hydroxyphenyl)pyruvate + Ammonia + Hydrogen peroxide (R00729, EC 1.4.3.2). Catalysed by L-amino-acid oxidase: DJ92_4579.
2) 3-(4-Hydroxyphenyl)pyruvate <=> Homogentisate. 3-(4-Hydroxyphenyl)pyruvate + Oxygen <=> Homogentisate + CO2 (R02521, EC 1.13.11.27). Catalysed by 4-hydroxyphenylpyruvate dioxygenase: hppD (DJ92_2834).
3) Homogentisate <=> 4-Maleylacetoacetate. Homogentisate + Oxygen <=> 4-Maleylacetoacetate (R02519, EC 1.13.11.5). Catalysed by homogentisate 1,2-dioxygenase: DJ92_2836.
4) 4-Maleylacetoacetate <=> 4-Fumarylacetoacetate. Reaction R03181. No gene is listed for this step.
5) 4-Fumarylacetoacetate <=> Acetoacetate + Fumarate. Reaction R01364. No gene is listed for this step.

Reaction sequence 69:
1) Sulfate <=> Adenylyl sulfate. ATP + Sulfate <=> Diphosphate + Adenylyl sulfate (R00529, EC 2.7.7.4). Catalysed by sulfate adenylyltransferase: sat (DJ92_4072).
2) Adenylyl sulfate <=> 3'-Phosphoadenylyl sulfate. ATP + Adenylyl sulfate <=> ADP + 3'-Phosphoadenylyl sulfate (R00509, EC 2.7.1.25). Catalysed by adenylylsulfate kinase: cysC (DJ92_4073).
3) 3'-Phosphoadenylyl sulfate <=> Sulfite. Thioredoxin + 3'-Phosphoadenylyl sulfate <=> Thioredoxin disulfide + Sulfite + Adenosine 3',5'-bisphosphate (R02021, EC 1.8.4.8). Catalysed by phosphoadenosine phosphosulfate reductase: DJ92_4071.
4) Sulfite <=> Hydrogen sulfide. Hydrogen sulfide + 3 NADP+ + 3 H2O <=> Sulfite + 3 NADPH + 3 H+ (R00858, EC 1.8.1.2). Catalysed by sulfite reductase (NADPH) flavoprotein alpha-component: DJ92_1849.

Reaction sequence 70:
1) Nitrate <=> Nitrite. Nitrite + Acceptor + H2O <=> Nitrate + Reduced acceptor (R00798, EC 1.7.99.-). Catalysed by nitrate reductase / nitrite oxidoreductase, alpha subunit: DJ92_1820; nitrate reductase / nitrite oxidoreductase, beta subunit: narH (DJ92_1821); nitrate reductase gamma subunit: narI (DJ92_1823).

Name of this pathway: Metabolic pathways - Bacillus pseudomycoides 219298
KEGG pathway bmyc01100
